A KEGG organism pathway
Organism: Rhizobium sp. SL42 (Prokaryotes > Bacteria > Alphaproteobacteria > Rhizobium)
Projected from a reference pathway through KEGG orthologs, so not all of it need apply to this organism.
Only part of this genome's gene assignments is listed here. (part 2 of 2)

Further reactions
2-Amino-3-oxo-4-phosphonooxybutyrate <=> 3-Amino-2-oxopropyl phosphate. 2-Amino-3-oxo-4-phosphonooxybutyrate <=> 3-Amino-2-oxopropyl phosphate + CO2 (R07406, EC 1.1.1.262). Catalysed by 4-hydroxythreonine-4-phosphate dehydrogenase: pdxA.
Hypoxanthine <=> Xanthine. Hypoxanthine + NAD+ + H2O <=> Xanthine + NADH + H+ (R01768, EC 1.17.1.4). Catalysed by xanthine dehydrogenase YagT iron-sulfur-binding subunit: paoA (IM739_19365).
Xanthine <=> Urate. Xanthine + NAD+ + H2O <=> Urate + NADH + H+ (R02103, EC 1.17.1.4). Catalysed by xanthine dehydrogenase YagT iron-sulfur-binding subunit: paoA.
Uracil <=> 5,6-Dihydrouracil. 5,6-Dihydrouracil + NAD+ <=> Uracil + NADH + H+ (R00977, EC 1.3.1.1). Catalysed by dihydropyrimidine dehydrogenase (NAD+) subunit PreA: preA (IM739_16505).
Thymine <=> (R)-5,6-Dihydrothymine. (R)-5,6-Dihydrothymine + NAD+ <=> Thymine + NADH + H+ (R11026, EC 1.3.1.1). Catalysed by dihydropyrimidine dehydrogenase (NAD+) subunit PreA: preA.
Carbamoyl phosphate <=> N-Carbamoyl-L-aspartate. Carbamoyl phosphate + L-Aspartate <=> Orthophosphate + N-Carbamoyl-L-aspartate (R01397, EC 2.1.3.2). Catalysed by aspartate carbamoyltransferase catalytic subunit: IM739_10445.
Orotate + 5-Phospho-alpha-D-ribose 1-diphosphate <=> Orotidine 5'-phosphate. Orotidine 5'-phosphate + Diphosphate <=> Orotate + 5-Phospho-alpha-D-ribose 1-diphosphate (R01870, EC 2.4.2.10). Catalysed by orotate phosphoribosyltransferase: IM739_05245.
Orotidine 5'-phosphate <=> UMP. Orotidine 5'-phosphate <=> UMP + CO2 (R00965, EC 4.1.1.23). Catalysed by orotidine-5'-phosphate decarboxylase: pyrF (IM739_04455).
Isocitrate <=> Glyoxylate. Isocitrate <=> Succinate + Glyoxylate (R00479, EC 4.1.3.1). Catalysed by isocitrate/methylisocitrate lyase: aceA.
(S)-Allantoin <=> Allantoate. (S)-Allantoin + H2O <=> Allantoate (R02425, EC 3.5.2.5). Catalysed by allantoinase: puuE (IM739_16335).
Allantoate <=> Urea. Allantoate + H2O <=> (S)-Ureidoglycolate + Urea (R02422, EC 3.5.3.4). Catalysed by allantoicase: alc (IM739_16310).
D-Glucose 1-phosphate <=> ADP-glucose. ATP + D-Glucose 1-phosphate <=> Diphosphate + ADP-glucose (R00948, EC 2.7.7.27). Catalysed by glucose-1-phosphate adenylyltransferase: glgC (IM739_17645).
L-Threonine <=> 2-Oxobutanoate. L-Threonine <=> 2-Oxobutanoate + Ammonia (R00996, EC 4.3.1.19). Catalysed by threonine dehydratase: ilvA (IM739_11085).
dUTP <=> dUMP. dUTP + H2O <=> dUMP + Diphosphate (R02100, EC 3.6.1.23). Catalysed by dUTP diphosphatase: dut (IM739_04720).
Propanoyl-CoA <=> Propenoyl-CoA. Electron-transferring flavoprotein + Propanoyl-CoA <=> Reduced electron-transferring flavoprotein + Propenoyl-CoA (R04432, EC 1.3.8.1). Catalysed by butyryl-CoA dehydrogenase: IM739_22205.
GTP <=> (8S)-3',8-Cyclo-7,8-dihydroguanosine 5'-triphosphate. GTP + S-Adenosyl-L-methionine + Reduced acceptor <=> (8S)-3',8-Cyclo-7,8-dihydroguanosine 5'-triphosphate + 5'-Deoxyadenosine + L-Methionine + Acceptor (R09394, EC 4.1.99.22). Catalysed by GTP 3',8-cyclase: moaA (IM739_14180).
Molybdopterin <=> Adenylated molybdopterin. ATP + Molybdopterin <=> Diphosphate + Adenylated molybdopterin (R09726, EC 2.7.7.75). Catalysed by molybdopterin adenylyltransferase: moaB (IM739_07140).
Uracil <=> (Z)-3-Ureidoacrylate peracid. Uracil + Reduced FMN + Oxygen <=> (Z)-3-Ureidoacrylate peracid + FMN (R09936, EC 1.14.99.46). Catalysed by pyrimidine oxygenase: rutA (IM739_13580).
(Z)-3-Ureidoacrylate peracid <=> (Z)-3-Peroxyaminoacrylate. (Z)-3-Ureidoacrylate peracid + H2O <=> (Z)-3-Peroxyaminoacrylate + Carbamate (R09947, EC 3.5.1.110). Catalysed by ureidoacrylate peracid hydrolase: rutB (IM739_13585).
L-Serine <=> Pyruvate. L-Serine <=> Pyruvate + Ammonia (R00220, EC 4.3.1.19). Catalysed by threonine dehydratase: ilvA.
N6-(1,2-Dicarboxyethyl)-AMP <=> AMP. N6-(1,2-Dicarboxyethyl)-AMP <=> Fumarate + AMP (R01083, EC 4.3.2.2). Catalysed by adenylosuccinate lyase: IM739_13755.
Xanthosine 5'-phosphate <=> GMP. ATP + Xanthosine 5'-phosphate + Ammonia <=> AMP + Diphosphate + GMP (R01230, EC 6.3.5.2). Catalysed by GMP synthase (glutamine-hydrolysing): guaA (IM739_04370).
Xanthosine 5'-phosphate <=> GMP. ATP + Xanthosine 5'-phosphate + L-Glutamine + H2O <=> AMP + Diphosphate + GMP + L-Glutamate (R01231, EC 6.3.5.2). Catalysed by GMP synthase (glutamine-hydrolysing): guaA.
6-Phospho-D-gluconate <=> 2-Dehydro-3-deoxy-6-phospho-D-gluconate. 6-Phospho-D-gluconate <=> 2-Dehydro-3-deoxy-6-phospho-D-gluconate + H2O (R02036, EC 4.2.1.12). Catalysed by phosphogluconate dehydratase: edd (IM739_06490).
Sulfate <=> Adenylyl sulfate. ATP + Sulfate <=> Diphosphate + Adenylyl sulfate (R00529, EC 2.7.7.4). Catalysed by sulfate adenylyltransferase subunit 2: cysD (IM739_08135).
(R)-2-Methylmalate <=> 2-Methylmaleate. (R)-2-Methylmalate <=> 2-Methylmaleate + H2O (R03896, EC 4.2.1.35). Catalysed by 3-isopropylmalate/(R)-2-methylmalate dehydratase small subunit: leuD (IM739_02265).
2-Methylmaleate <=> D-erythro-3-Methylmalate. 2-Methylmaleate + H2O <=> D-erythro-3-Methylmalate (R03898, EC 4.2.1.35). Catalysed by 3-isopropylmalate/(R)-2-methylmalate dehydratase small subunit: leuD.
[Protein]-S8-aminomethyldihydrolipoyllysine + Tetrahydrofolate <=> Dihydrolipoylprotein + 5,10-Methylenetetrahydrofolate + Ammonia (R04125, EC 2.1.2.10). Catalysed by glycine cleavage system T protein (aminomethyltransferase): gcvT.
UDP-alpha-D-galactose <=> UDP-glucose. UDP-glucose <=> UDP-alpha-D-galactose (R00291, EC 5.1.3.2). Catalysed by UDP-glucose 4-epimerase: galE (IM739_05830), galE (IM739_16460).
Catechol <=> cis,cis-Muconate. Catechol + Oxygen <=> cis,cis-Muconate (R00817, EC 1.13.11.1). Catalysed by catechol 1,2-dioxygenase: catA (IM739_21300).
alpha-D-Glucose 6-phosphate <=> D-Glucose 1-phosphate. D-Glucose 1-phosphate <=> alpha-D-Glucose 6-phosphate (R00959, EC 5.4.2.2). Catalysed by phosphoglucomutase: IM739_17655.
alpha-Isopropylmalate <=> 2-Isopropylmaleate + H2O (R03968, EC 4.2.1.33). Catalysed by 3-isopropylmalate/(R)-2-methylmalate dehydratase small subunit: leuD.
(2R,3S)-3-Isopropylmalate <=> 2-Isopropylmaleate + H2O (R04001, EC 4.2.1.33). Catalysed by 3-isopropylmalate/(R)-2-methylmalate dehydratase small subunit: leuD.
gamma-L-Glutamyl-L-cysteine <=> Glutathione. ATP + gamma-L-Glutamyl-L-cysteine + Glycine <=> ADP + Orthophosphate + Glutathione (R00497, EC 6.3.2.3). Catalysed by glutathione synthase: gshB (IM739_04640).
Choline <=> Betaine aldehyde. Choline + Acceptor <=> Betaine aldehyde + Reduced acceptor (R01025, EC 1.1.99.1). Catalysed by choline dehydrogenase: betA (IM739_08210).
D-Glucose 1-phosphate <=> D-Glucose 6-phosphate (R08639, EC 5.4.2.2). Catalysed by phosphoglucomutase: IM739_17655.
Ubiquinone + NADH + H+ => Ubiquinol + NAD+. Ubiquinone + NADH + H+ + 4 H+ <=> Ubiquinol + NAD+ + 4 H+ (R11945, EC 7.1.1.2). Catalysed by NADH-quinone oxidoreductase subunit F: nuoF (IM739_10280); NADH-quinone oxidoreductase subunit H: nuoH (IM739_10295); NADH-quinone oxidoreductase subunit I: nuoI (IM739_10300); NADH-quinone oxidoreductase subunit L: nuoL (IM739_10315); NADH-quinone oxidoreductase subunit M: IM739_10320.
2-Oxoadipate <=> Glutaryl-CoA. 2-Oxoadipate + CoA + NAD+ <=> Glutaryl-CoA + CO2 + NADH + H+ (R01933, EC 1.2.1.-). Catalysed by 2-oxoglutarate dehydrogenase E2 component (dihydrolipoamide succinyltransferase): odhB (IM739_01500).
Malonyl-[acyl-carrier protein] + Hexadecanoyl-[acp] <=> 3-Oxostearoyl-[acp]. Hexadecanoyl-[acp] + Malonyl-[acyl-carrier protein] <=> 3-Oxostearoyl-[acp] + Acyl-carrier protein + CO2 (R07762, EC 2.3.1.41). Catalysed by 3-oxoacyl-[acyl-carrier-protein] synthase I: fabB.
(2E)-Octadecenoyl-[acp] <=> Octadecanoyl-[acyl-carrier protein]. (2E)-Octadecenoyl-[acp] + NADH + H+ <=> Octadecanoyl-[acyl-carrier protein] + NAD+ (R07765, EC 1.3.1.9). Catalysed by enoyl-[acyl-carrier protein] reductase I: fabI.
Pantetheine 4'-phosphate <=> Dephospho-CoA. Dephospho-CoA + H2O <=> Pantetheine 4'-phosphate + AMP (R03036, EC 3.6.1.9). Catalysed by nucleoside triphosphate diphosphatase: mazG (IM739_12325).
Poly-beta-hydroxybutyrate <=> (R)-3-((R)-3-Hydroxybutanoyloxy)butanoate. Poly-beta-hydroxybutyrate + H2O <=> Poly[(R)-3-hydroxybutanoate]x + (R)-3-((R)-3-Hydroxybutanoyloxy)butanoate (R05118, EC 3.1.1.75). Catalysed by poly(3-hydroxybutyrate) depolymerase: IM739_02905.
L-Glutamate <=> L-Glutamine. L-Glutamine + H2O <=> L-Glutamate + Ammonia (R00256, EC 6.3.5.5). Catalysed by carbamoyl-phosphate synthase large subunit: carB; carbamoyl-phosphate synthase small subunit: carA.
2-Oxoglutarate <=> L-Glutamate. 2 L-Glutamate + NADP+ <=> L-Glutamine + 2-Oxoglutarate + NADPH + H+ (R00114, EC 1.4.1.13). Catalysed by glutamate synthase (NADPH) large chain: gltB.
L-Glutamate <=> (S)-1-Pyrroline-5-carboxylate. (S)-1-Pyrroline-5-carboxylate + NAD+ + 2 H2O <=> L-Glutamate + NADH + H+ (R00707, EC 1.2.1.88). Catalysed by RHH-type transcriptional regulator, proline utilization regulon repressor / proline dehydrogenase / delta 1-pyrroline-5-carboxylate dehydrogenase: putA.
L-erythro-4-Hydroxyglutamate <=> L-1-Pyrroline-3-hydroxy-5-carboxylate. L-1-Pyrroline-3-hydroxy-5-carboxylate + NAD+ + 2 H2O <=> L-erythro-4-Hydroxyglutamate + NADH + H+ (R04444, EC 1.2.1.88). Catalysed by RHH-type transcriptional regulator, proline utilization regulon repressor / proline dehydrogenase / delta 1-pyrroline-5-carboxylate dehydrogenase: putA.
L-erythro-4-Hydroxyglutamate <=> L-1-Pyrroline-3-hydroxy-5-carboxylate. L-1-Pyrroline-3-hydroxy-5-carboxylate + NADP+ + 2 H2O <=> L-erythro-4-Hydroxyglutamate + NADPH + H+ (R04445, EC 1.2.1.88). Catalysed by RHH-type transcriptional regulator, proline utilization regulon repressor / proline dehydrogenase / delta 1-pyrroline-5-carboxylate dehydrogenase: putA.
L-erythro-4-Hydroxyglutamate <=> L-4-Hydroxyglutamate semialdehyde. L-erythro-4-Hydroxyglutamate + NADH + H+ <=> L-4-Hydroxyglutamate semialdehyde + NAD+ + H2O (R05051, EC 1.2.1.88). Catalysed by RHH-type transcriptional regulator, proline utilization regulon repressor / proline dehydrogenase / delta 1-pyrroline-5-carboxylate dehydrogenase: putA.
Methylphosphonate <=> alpha-D-Ribose 1-methylphosphonate 5-triphosphate. ATP + Methylphosphonate <=> alpha-D-Ribose 1-methylphosphonate 5-triphosphate + Adenine (R10185, EC 2.7.8.37). Catalysed by alpha-D-ribose 1-methylphosphonate 5-triphosphate synthase subunit PhnL: phnL (IM739_03640); alpha-D-ribose 1-methylphosphonate 5-triphosphate synthase subunit PhnH: phnH (IM739_03660); alpha-D-ribose 1-methylphosphonate 5-triphosphate synthase subunit PhnG: phnG (IM739_03665).
2-Oxoglutarate <=> Succinyl-CoA. 2-Oxoglutarate + CoA + NAD+ <=> Succinyl-CoA + CO2 + NADH + H+ (R08549, EC 1.2.1.105). Catalysed by 2-oxoglutarate dehydrogenase E2 component (dihydrolipoamide succinyltransferase): odhB.
2-Methylpropanoyl-CoA <=> 2-Methylprop-2-enoyl-CoA. 2-Methylpropanoyl-CoA + Acceptor <=> 2-Methylprop-2-enoyl-CoA + Reduced acceptor (R02661, EC 1.3.8.1). Catalysed by butyryl-CoA dehydrogenase: IM739_22205.
(S)-3-Hydroxyisobutyrate <=> (S)-Methylmalonate semialdehyde. (S)-3-Hydroxyisobutyrate + NAD+ <=> (S)-Methylmalonate semialdehyde + NADH + H+ (R05066, EC 1.1.1.31). Catalysed by 3-hydroxyisobutyrate dehydrogenase: mmsB (IM739_22180).
L-Phenylalanine <=> 2-Phenylacetamide. L-Phenylalanine + Oxygen <=> 2-Phenylacetamide + CO2 (R00698, EC 1.11.1.21). Catalysed by catalase-peroxidase: katG (IM739_06740).
Mandelonitrile <=> Prunasin. Prunasin + H2O <=> Mandelonitrile + D-Glucose (R02558, EC 3.2.1.21). Catalysed by beta-glucosidase: IM739_17900.
Prunasin <=> Amygdalin. Prunasin + D-Glucose <=> Amygdalin + H2O (R02985, EC 3.2.1.21). Catalysed by beta-glucosidase: IM739_17900.
Quercetin <=> Isoquercitrin. Isoquercitrin + H2O <=> Quercetin + beta-D-Glucose (R13065, EC 3.2.1.21). Catalysed by beta-glucosidase: IM739_17900.
4-Coumaryl alcohol <=> p-Hydroxyphenyl lignin (R04007, EC 1.11.1.21). Catalysed by catalase-peroxidase: katG.
Coniferyl alcohol <=> Guaiacyl lignin (R02596, EC 1.11.1.21). Catalysed by catalase-peroxidase: katG.
Sinapyl alcohol <=> Syringyl lignin (R03919, EC 1.11.1.21). Catalysed by catalase-peroxidase: katG.
Itaconate <=> Itaconyl-CoA. ATP + Itaconate + CoA <=> ADP + Orthophosphate + Itaconyl-CoA (R02404, EC 6.2.1.5). Catalysed by succinyl-CoA synthetase alpha subunit: sucD; succinyl-CoA synthetase beta subunit: sucC.
2-Deoxy-5-keto-D-gluconic acid 6-phosphate <=> 2-Deoxy-5-keto-D-gluconic acid. 2-Deoxy-5-keto-D-gluconic acid + ATP <=> 2-Deoxy-5-keto-D-gluconic acid 6-phosphate + ADP (R05661, EC 2.7.1.92). Catalysed by 5-dehydro-2-deoxygluconokinase: iolC (IM739_18500).
GTP <=> GMP. GTP + H2O <=> GMP + Diphosphate (R00426, EC 3.6.1.9). Catalysed by nucleoside triphosphate diphosphatase: mazG.
Guanine <=> GMP. GMP + Diphosphate <=> Guanine + 5-Phospho-alpha-D-ribose 1-diphosphate (R01229, EC 2.4.2.8). Catalysed by hypoxanthine phosphoribosyltransferase: hpt (IM739_01075).
Xanthine <=> Xanthosine 5'-phosphate. Xanthosine 5'-phosphate + Diphosphate <=> Xanthine + 5-Phospho-alpha-D-ribose 1-diphosphate (R02142, EC 2.4.2.8). Catalysed by hypoxanthine phosphoribosyltransferase: hpt.
Tetrahydrofolate <=> 10-Formyltetrahydrofolate. 10-Formyltetrahydrofolate + H2O <=> Formate + Tetrahydrofolate (R00944, EC 3.5.1.10). Catalysed by formyltetrahydrofolate deformylase: purU (IM739_00120), purU (IM739_21705), purU (IM739_23045).
AMP <=> Adenine. AMP + Diphosphate <=> Adenine + 5-Phospho-alpha-D-ribose 1-diphosphate (R00190, EC 2.4.2.7). Catalysed by adenine phosphoribosyltransferase: IM739_15755.
ATP <=> AMP. ATP + H2O <=> AMP + Diphosphate (R00087, EC 3.6.1.9). Catalysed by nucleoside triphosphate diphosphatase: mazG.
1-(5'-Phosphoribosyl)-5-amino-4-imidazolecarboxamide <=> 5-Amino-4-imidazolecarboxyamide. 1-(5'-Phosphoribosyl)-5-amino-4-imidazolecarboxamide + Diphosphate <=> 5-Amino-4-imidazolecarboxyamide + 5-Phospho-alpha-D-ribose 1-diphosphate (R04378, EC 2.4.2.7). Catalysed by adenine phosphoribosyltransferase: IM739_15755.
Hypoxanthine <=> Adenine. Adenine + H2O <=> Hypoxanthine + Ammonia (R01244, EC 3.5.4.2). Catalysed by adenine deaminase: ade (IM739_16110).
IMP <=> Hypoxanthine. IMP + Diphosphate <=> Hypoxanthine + 5-Phospho-alpha-D-ribose 1-diphosphate (R01132, EC 2.4.2.8). Catalysed by hypoxanthine phosphoribosyltransferase: hpt.
CTP <=> CMP. CTP + H2O <=> CMP + Diphosphate (R00515, EC 3.6.1.9). Catalysed by nucleoside triphosphate diphosphatase: mazG.
alpha-D-Ribose 1-phosphate <=> D-Ribose 5-phosphate (R01057, EC 5.4.2.2). Catalysed by phosphoglucomutase: IM739_17655.
UMP <=> UTP. UTP + H2O <=> UMP + Diphosphate (R00662, EC 3.6.1.9). Catalysed by nucleoside triphosphate diphosphatase: mazG.
Menaquinone <=> Menaquinol. Menaquinone + H+ + NADH <=> Menaquinol + NAD+ (R02964, EC 1.6.5.2). Catalysed by NAD(P)H dehydrogenase (quinone): wrbA (IM739_11055), wrbA (IM739_23595).
4-Hydroxybenzoate <=> 3,4-Dihydroxybenzoate. 4-Hydroxybenzoate + Oxygen + NADPH + H+ <=> 3,4-Dihydroxybenzoate + NADP+ + H2O (R01298, EC 1.14.13.2). Catalysed by p-hydroxybenzoate 3-monooxygenase: pobA (IM739_20300).
Links Ubiquinol and Ubiquinone. 2 Ubiquinol + Oxygen + 8 H+ <=> 2 Ubiquinone + 2 H2O + 8 H+ (R11335, EC 7.1.1.3). Catalysed by cytochrome o ubiquinol oxidase subunit I: cyoB (IM739_22160).
UDP-glucose <=> D-Glucose 1-phosphate. UDP-glucose + H2O <=> UMP + D-Glucose 1-phosphate (R00287, EC 3.6.1.9). Catalysed by nucleoside triphosphate diphosphatase: mazG.
Cellobiose <=> D-Glucose. Cellobiose + H2O <=> 2 D-Glucose (R00306, EC 3.2.1.21). Catalysed by beta-glucosidase: IM739_17900.
Cellodextrin <=> Cellobiose. Cellodextrin + (n-2) H2O <=> (n-2) D-Glucose + Cellobiose (R02887, EC 3.2.1.21). Catalysed by beta-glucosidase: IM739_17900.
beta-D-Glucoside <=> D-Glucose. beta-D-Glucoside + H2O <=> D-Glucose + ROH (R03527, EC 3.2.1.21). Catalysed by beta-glucosidase: IM739_17900.
Toluate <=> cis-1,2-Dihydroxy-4-methylcyclohexa-3,5-diene-1-carboxylate. Toluate + Oxygen + NADPH + H+ <=> cis-1,2-Dihydroxy-4-methylcyclohexa-3,5-diene-1-carboxylate + NADP+ (R05291, EC 1.14.12.-). Catalysed by benzoate/toluate 1,2-dioxygenase subunit beta: benB.
(Indol-3-yl)acetamide <=> 3-Indoleacetonitrile. (Indol-3-yl)acetamide <=> 3-Indoleacetonitrile + H2O (R04020, EC 4.2.1.84). Catalysed by nitrile hydratase subunit alpha: nthA (IM739_14465); nitrile hydratase subunit beta: nthB (IM739_14460).
3-Oxoadipyl-CoA <=> 3-Oxoadipate. Succinyl-CoA + 3-Oxoadipate <=> Succinate + 3-Oxoadipyl-CoA (R02990, EC 2.8.3.6). Catalysed by 3-oxoadipate CoA-transferase, beta subunit: IM739_18715.
3-Hydroxyanthranilate <=> Cinnavalininate. 2 3-Hydroxyanthranilate + 4 Oxygen <=> Cinnavalininate + 2 Superoxide + 2 Hydrogen peroxide + 2 H+ (R02670, EC 1.11.1.21). Catalysed by catalase-peroxidase: katG.
Nicotinate D-ribonucleotide <=> Nicotinate. Nicotinate D-ribonucleotide + Diphosphate + ADP + Orthophosphate <=> Nicotinate + 5-Phospho-alpha-D-ribose 1-diphosphate + ATP + H2O + H+ (R01724, EC 6.3.4.21). Catalysed by nicotinate phosphoribosyltransferase: pncB (IM739_03745).
Nicotinate D-ribonucleotide <=> Deamino-NAD+. Deamino-NAD+ + H2O <=> AMP + Nicotinate D-ribonucleotide (R03004, EC 3.6.1.9). Catalysed by nucleoside triphosphate diphosphatase: mazG.
(1R,6S)-1,6-Dihydroxycyclohexa-2,4-diene-1-carboxylate <=> Benzoate. Benzoate + NADPH + H+ + Oxygen <=> (1R,6S)-1,6-Dihydroxycyclohexa-2,4-diene-1-carboxylate + NADP+ (R05622, EC 1.14.12.10). Catalysed by benzoate/toluate 1,2-dioxygenase subunit beta: benB.
dTTP <=> dTMP. dTTP + H2O <=> dTMP + Diphosphate (R11323, EC 3.6.1.9). Catalysed by nucleoside triphosphate diphosphatase: mazG.
Urea-1-carboxylate <=> CO2. Urea-1-carboxylate + H2O <=> 2 CO2 + 2 Ammonia (R00005, EC 3.5.1.54). Catalysed by allophanate hydrolase: atzF (IM739_18875).
Urea <=> HCO3-. Urea + 2 H2O <=> HCO3- + 2 Ammonia (R13420, EC 3.5.1.5). Catalysed by urease subunit alpha: ureC (IM739_16635).
Naringenin <=> Naringenin 7-O-beta-D-glucoside. Naringenin 7-O-beta-D-glucoside + H2O <=> Naringenin + beta-D-Glucose (R13081, EC 3.2.1.21). Catalysed by beta-glucosidase: IM739_17900.
(S)-4-Hydroxymandelonitrile <=> Dhurrin. Dhurrin + H2O <=> (S)-4-Hydroxymandelonitrile + beta-D-Glucose (R10035, EC 3.2.1.21). Catalysed by beta-glucosidase: IM739_17900.
Methylamine <=> N-Methyl-L-glutamate. Methylamine + L-Glutamate <=> Ammonia + N-Methyl-L-glutamate (R01586, EC 2.1.1.21). Catalysed by methylamine---glutamate N-methyltransferase subunit B: IM739_23060.
Ureidoacrylate <=> Aminoacrylate. Ureidoacrylate + H2O <=> Aminoacrylate + Carbamate (R09980, EC 3.5.1.110). Catalysed by ureidoacrylate peracid hydrolase: rutB.
L-Glutamate 5-semialdehyde <=> L-Glutamate. L-Glutamate 5-semialdehyde + NAD+ + H2O <=> L-Glutamate + NADH + H+ (R00245, EC 1.2.1.88). Catalysed by RHH-type transcriptional regulator, proline utilization regulon repressor / proline dehydrogenase / delta 1-pyrroline-5-carboxylate dehydrogenase: putA.
Glutathione disulfide <=> Glutathione. 2 Glutathione + NADP+ <=> Glutathione disulfide + NADPH + H+ (R00115, EC 1.8.1.7). Catalysed by glutathione reductase (NADPH): gor (IM739_14115).
ITP <=> IMP. ITP + H2O <=> IMP + Diphosphate (R00720, EC 3.6.1.66, 3.6.1.8). Catalysed by nucleoside triphosphate diphosphatase: mazG.
Acyl-[acyl-carrier protein] <=> trans-2,3-Dehydroacyl-[acyl-carrier protein]. Acyl-[acyl-carrier protein] + NADP+ <=> trans-2,3-Dehydroacyl-[acyl-carrier protein] + NADPH + H+ (R01404, EC 1.3.1.10). Catalysed by enoyl-[acyl-carrier protein] reductase I: fabI.
Nicotinamide D-ribonucleotide <=> NAD+. NAD+ + H2O <=> AMP + Nicotinamide D-ribonucleotide (R00103, EC 3.6.1.9). Catalysed by nucleoside triphosphate diphosphatase: mazG.
L-Rhamnose <=> L-Rhamnulose (R02437, EC 5.3.1.14). Catalysed by L-rhamnose isomerase / sugar isomerase: rhaI (IM739_00285).
(R)-S-Lactoylglutathione <=> Methylglyoxal. (R)-S-Lactoylglutathione <=> Glutathione + Methylglyoxal (R02530, EC 4.4.1.5). Catalysed by lactoylglutathione lyase: gloA (IM739_11735).
(3R)-3-Hydroxyacyl-[acyl-carrier protein] <=> trans-2,3-Dehydroacyl-[acyl-carrier protein]. (3R)-3-Hydroxyacyl-[acyl-carrier protein] <=> trans-2,3-Dehydroacyl-[acyl-carrier protein] + H2O (R10208, EC 4.2.1.59). Catalysed by 3-hydroxyacyl-[acyl-carrier protein] dehydratase / trans-2-decenoyl-[acyl-carrier protein] isomerase: fabA.
3-Carboxy-cis,cis-muconate <=> 3,4-Dihydroxybenzoate. 3,4-Dihydroxybenzoate + Oxygen <=> 3-Carboxy-cis,cis-muconate (R01631, EC 1.13.11.3). Catalysed by protocatechuate 3,4-dioxygenase, beta subunit: pcaH (IM739_18685).
Carbamate <=> Carbamoyl phosphate. ATP + Carbamate <=> ADP + Carbamoyl phosphate (R01395, EC 6.3.5.5). Catalysed by carbamoyl-phosphate synthase large subunit: carB; carbamoyl-phosphate synthase small subunit: carA.
Phylloquinone <=> Phylloquinol. Phylloquinone + NADH + H+ <=> Phylloquinol + NAD+ (R03816, EC 1.6.5.2). Catalysed by NAD(P)H dehydrogenase (quinone): wrbA.
Glutaminyl-tRNA <=> L-Glutamyl-tRNA(Gln). Glutaminyl-tRNA + L-Glutamate + Orthophosphate + ADP <=> L-Glutamyl-tRNA(Gln) + L-Glutamine + ATP + H2O (R03905, EC 6.3.5.7). Catalysed by aspartyl-tRNA(Asn)/glutamyl-tRNA(Gln) amidotransferase subunit B: gatB (IM739_10515); aspartyl-tRNA(Asn)/glutamyl-tRNA(Gln) amidotransferase subunit C: gatC (IM739_10480).
2-Methylbut-2-enoyl-CoA <=> (S)-2-Methylbutanoyl-CoA. (S)-2-Methylbutanoyl-CoA + Acceptor <=> 2-Methylbut-2-enoyl-CoA + Reduced acceptor (R03172, EC 1.3.8.1). Catalysed by butyryl-CoA dehydrogenase: IM739_22205.
2-Fluorobenzoate <=> 2-Fluorocyclohexadiene-cis,cis-1,2-diol-1-carboxylate. 2-Fluorobenzoate + NADH + H+ + Oxygen <=> 2-Fluorocyclohexadiene-cis,cis-1,2-diol-1-carboxylate + NAD+ (R08100, EC 1.14.12.10). Catalysed by benzoate/toluate 1,2-dioxygenase subunit beta: benB.
3-Fluorobenzoate <=> 5-Fluorocyclohexadiene-cis,cis-1,2-diol-1-carboxylate. 3-Fluorobenzoate + NADH + H+ + Oxygen <=> 5-Fluorocyclohexadiene-cis,cis-1,2-diol-1-carboxylate + NAD+ (R08109, EC 1.14.12.10). Catalysed by benzoate/toluate 1,2-dioxygenase subunit beta: benB.
4-Fluorocatechol <=> 3-Fluoro-cis,cis-muconate. 4-Fluorocatechol + Oxygen <=> 3-Fluoro-cis,cis-muconate (R08115, EC 1.13.11.1). Catalysed by catechol 1,2-dioxygenase: catA.
4-Fluorobenzoate <=> 4-Fluorocyclohexadiene-cis,cis-1,2-diol-1-carboxylate. 4-Fluorobenzoate + NADH + H+ + Oxygen <=> 4-Fluorocyclohexadiene-cis,cis-1,2-diol-1-carboxylate + NAD+ (R08110, EC 1.14.12.10). Catalysed by benzoate/toluate 1,2-dioxygenase subunit beta: benB.
Linamarin <=> Acetone cyanohydrin. Linamarin + H2O <=> Acetone cyanohydrin + beta-D-Glucose (R10040, EC 3.2.1.21). Catalysed by beta-glucosidase: IM739_17900.
gamma-L-Glutamyl-L-2-aminobutyrate <=> Ophthalmate. ATP + gamma-L-Glutamyl-L-2-aminobutyrate + Glycine <=> ADP + Orthophosphate + Ophthalmate (R10994, EC 6.3.2.3). Catalysed by glutathione synthase: gshB.
Daidzin <=> Daidzein. Daidzin + H2O <=> Daidzein + beta-D-Glucose (R13051, EC 3.2.1.21). Catalysed by beta-glucosidase: IM739_17900.
Acyl-[acyl-carrier protein] + Malonyl-[acyl-carrier protein] <=> 3-Oxoacyl-[acyl-carrier protein] + CO2 + Acyl-carrier protein (R02768, EC 2.3.1.41). Catalysed by 3-oxoacyl-[acyl-carrier-protein] synthase I: fabB.

Other genes on the map
ccoO (IM739_13300): cytochrome c oxidase cbb3-type subunit II [K00405]
atpD (IM739_01420): F-type H+/Na+-transporting ATPase subunit beta [K02112; EC 7.1.2.2, 7.2.2.1]
IM739_10605: penicillin-binding protein 1A [K05366; EC 2.4.99.28, 3.4.16.4]

Name of this pathway: Metabolic pathways - Rhizobium sp. SL42
KEGG pathway rhiu01100

Modules complete in this genome
De novo purine biosynthesis, PRPP + glutamine => IMP (M00048)
Adenine ribonucleotide biosynthesis, IMP => ADP,ATP (M00049)
Cytochrome c oxidase, cbb3-type (M00156)
NADH:quinone oxidoreductase, prokaryotes (M00144)
Citrate cycle, first carbon oxidation, oxaloacetate => 2-oxoglutarate (M00010)
Citrate cycle, second carbon oxidation, 2-oxoglutarate => oxaloacetate (M00011)
Pentose phosphate pathway, non-oxidative phase, fructose-6P => ribose-5P (M00007)
Isoleucine biosynthesis, threonine => 2-oxobutanoate => isoleucine (M00570)
F-type ATPase, prokaryotes and chloroplasts (M00157)
Glycogen biosynthesis, glucose-1P => glycogen/starch (M00854)
Proline degradation, proline => glutamate (M00970)
UDP-GlcNAc biosynthesis, prokaryotes, Fru-6P => UDP-GlcNAc (M00909)
UDP-MurNAc biosynthesis, Fru-6P => UDP-MurNAc (M00995)
UDP-Galf biosynthesis, UDP-Glc => UDP-Galf (M01004)
